Monobactam biosynthesis - Aureimonas sp. OT7
KEGG pathway aala00261
Organism: Aureimonas sp. OT7 (Prokaryotes > Bacteria > Alphaproteobacteria > Aureimonas)
Projected from a reference pathway through KEGG orthologs, so not all of it need apply to this organism.
Class: Metabolism > Biosynthesis of other secondary metabolites

[Reactions]
  L-Aspartate => 4-Phospho-L-aspartate. ATP + L-Aspartate <=> ADP + 4-Phospho-L-aspartate (R00480, EC 2.7.2.4). Catalysed by aspartate kinase: IGS74_18330.
  Sulfate => Adenylyl sulfate. ATP + Sulfate <=> Diphosphate + Adenylyl sulfate (R00529, EC 2.7.7.4). Catalysed by sulfate adenylyltransferase subunit 1: cysN (IGS74_00220); sulfate adenylyltransferase subunit 2: cysD (IGS74_00215).
  Pyruvate + L-Aspartate 4-semialdehyde => (2S,4S)-4-Hydroxy-2,3,4,5-tetrahydrodipicolinate. L-Aspartate 4-semialdehyde + Pyruvate <=> (2S,4S)-4-Hydroxy-2,3,4,5-tetrahydrodipicolinate + H2O (R10147, EC 4.3.3.7). Catalysed by 4-hydroxy-tetrahydrodipicolinate synthase: IGS74_08725, IGS74_11190, IGS74_15600.
  (2S,4S)-4-Hydroxy-2,3,4,5-tetrahydrodipicolinate => 2,3,4,5-Tetrahydrodipicolinate. 2,3,4,5-Tetrahydrodipicolinate + NAD+ + H2O <=> (2S,4S)-4-Hydroxy-2,3,4,5-tetrahydrodipicolinate + NADH + H+ (R04198, EC 1.17.1.8). Catalysed by 4-hydroxy-tetrahydrodipicolinate reductase: IGS74_19610.
  (2S,4S)-4-Hydroxy-2,3,4,5-tetrahydrodipicolinate => 2,3,4,5-Tetrahydrodipicolinate. 2,3,4,5-Tetrahydrodipicolinate + NADP+ + H2O <=> (2S,4S)-4-Hydroxy-2,3,4,5-tetrahydrodipicolinate + NADPH + H+ (R04199, EC 1.17.1.8). Catalysed by 4-hydroxy-tetrahydrodipicolinate reductase: IGS74_19610.

[Other genes on the map]
  IGS74_02285: aspartate-semialdehyde dehydrogenase [K00133; EC 1.2.1.11]
